One subsystem of AGORA2 Burkholderia cenocepacia H111, a genome-scale metabolic model of Burkholderia cenocepacia H111, version 2.01: 52 reactions and 99 genes.

reaction | equation | compartment | EC | gene rule | PMID
(S)-2-methylbutanoyl-CoA:enzyme N6-(dihydrolipoyl)lysine S-(2-methylbutanoyl)transferase | 2-methylbutanoyl-CoA(4-) + dihydrolipoamide ⇌ S-(2-Methylbutanoyl)-dihydrolipoamide + CoA | cytosol | 2.3.1.168 | I35_RS05590 | -
3-methylbutanoyl-CoA:enzyme N6-(dihydrolipoyl)lysine | dihydrolipoamide + Isovaleryl-CoA ⇌ S-(2-Methylbutanoyl)-dihydrolipoamide + CoA | cytosol | 2.3.1.168 | I35_RS05590 | -
LPAMMBT2 | 2-Methyl-1-hydroxybutyl-TPP + lipoamide ⇌ S-(2-Methylbutanoyl)-dihydrolipoamide + Thiamine diphosphate | cytosol | 1.2.4.4 | I35_RS05580 and I35_RS05585 | -
Branched-chain alpha-keto acid dehydrogenase, E1 component, beta subunit (EC 1.2.4.4) | 3-methyl-2-oxobutanoate + H+ + Thiamine diphosphate → 2-Methyl-1-hydroxypropyl-TPP + CO2 | cytosol | 1.2.4.4 | I35_RS05585 and I35_RS05580 | -
LPAMMPT | 2-Methyl-1-hydroxypropyl-TPP + lipoamide ⇌ S-(2-Methylpropanoyl)-dihydrolipoamide + Thiamine diphosphate | cytosol | 1.2.4.4 | I35_RS05580 and I35_RS05585 | -
2-methylpropanoyl-coa[c]:enzyme N6-(dihydrolipoyl)lysine | dihydrolipoamide + isobutyryl-CoA(4-) ⇌ S-(2-Methylpropanoyl)-dihydrolipoamide + CoA | cytosol | 2.3.1.168 | I35_RS05590 | -
3 methyl 2 oxopentanoate decarboxylase | 3-methyl-2-oxopentanoate + H+ + Thiamine diphosphate → 2-Methyl-1-hydroxybutyl-TPP + CO2 | cytosol | 1.2.4.4 | I35_RS05585 and I35_RS05580 | -
4-methyl-2-oxopentanoate decarboxylase | 4-methyl-2-oxopentanoate + H+ + Thiamine diphosphate → 3-Methyl-1-hydroxybutyl-TPP + CO2 | cytosol | 1.2.4.4 | I35_RS05580 and I35_RS05585 | -
LPAMMBT | 3-Methyl-1-hydroxybutyl-TPP + lipoamide ⇌ S-(3-Methylbutanoyl)-dihydrolipoamide + Thiamine diphosphate | cytosol | 1.2.4.4 | I35_RS05580 and I35_RS05585 | -
(S)-2-Aceto-2-hydroxybutanoate pyruvate-lyase (carboxylating) | 2-Oxobutanoate + Hydroxy ethyl Thiamin diphosphate ⇌ (S)-2-Aceto-2-hydroxybutanoate + Thiamine diphosphate | cytosol | 2.2.1.6 | 1055524.3.4277_7.peg or 1055524.3.4278_6.peg | -
(S)-2-Aceto-2-hydroxybutanoate isomerase | (S)-2-Aceto-2-hydroxybutanoate ⇌ (R)-3-Hydroxy-3-methyl-2-oxopentanoate | cytosol | 1.1.1.86, 5.4.99.3 | (ilvC [WP_006491032.1] or I35_RS11435) or (ilvC [WP_006491032.1] or I35_RS11435) | -
(R)-2,3-Dihydroxy-3-methylpentanoate:NADP+ oxidoreductase | (R)-2,3-Dihydroxy-3-methylpentanoate + NADP+ ⇌ (R)-3-Hydroxy-3-methyl-2-oxopentanoate + H+ + NADPH | cytosol | 1.1.1.86 | (ilvC [WP_006491032.1] or I35_RS11435) or (I35_RS11435 or ilvC [WP_006491032.1]) | -
ketol-acid reductoisomerase (2-Acetolactate) | (S)-2-Aceto-2-hydroxybutanoate + H+ + NADPH ⇌ (R)-2,3-Dihydroxy-3-methylpentanoate + NADP+ | cytosol | 1.1.1.86 | 1055524.3.4276.peg | -
Dihydroxy-acid dehydratase (2,3-dihydroxy-3-methylpentanoate) | (R)-2,3-Dihydroxy-3-methylpentanoate → 3-methyl-2-oxopentanoate + H2O | cytosol | 4.2.1.9 | 1055524.3.1302.peg or 1055524.3.2820.peg | -
Isoleucine Transaminase | 2-Oxoglutarate + L-isoleucine ⇌ 3-methyl-2-oxopentanoate + L-glutamate | cytosol | 2.6.1.42 | 1055524.3.4761_18.peg or 1055524.3.6984_18.peg | -
Leucine Transaminase | 2-Oxoglutarate + L-leucine ⇌ 4-methyl-2-oxopentanoate + L-glutamate | cytosol | 2.6.1.42, 2.6.1.6, 2.6.1.67 | 1055524.3.4761_18.peg or 1055524.3.6984_18.peg | -
Valine Transaminase | 2-Oxoglutarate + L-valine ⇌ 3-methyl-2-oxobutanoate + L-glutamate | cytosol | 2.6.1.42, 2.6.1.6 | 1055524.3.4761_18.peg or 1055524.3.6984_18.peg | -
3-methyl-2-oxobutanoate synthase | 3-Carboxy-3-hydroxy-4-methylpentanoate + CoA + H+ ⇌ 3-methyl-2-oxobutanoate + Acetyl-CoA + H2O | cytosol | 2.3.3.13, 4.1.3.12 | 1055524.3.4272.peg or 1055524.3.519.peg or 1055524.3.7118.peg | -
2-oxoisovalerate dehydrogenase (acylating; 3-methyl-2-oxobutanoate) | 3-methyl-2-oxobutanoate + CoA + NAD+ → CO2 + isobutyryl-CoA(4-) + NADH | cytosol | 1.2.1.25 | - | -
acyl-CoA dehydrogenase (Isobutiryl-CoA) | 2 isobutyryl-CoA(4-) + O2 → 2 2-Methylprop-2-enoyl-CoA + 2 H2O | cytosol | 1.3.8.1 | I35_RS26830 | -
2-Methylpropanoyl-coa[c]:(acceptor) 2,3-oxidoreductase | FAD + isobutyryl-CoA(4-) ⇌ 2-Methylprop-2-enoyl-CoA + FADH2 | cytosol | 1.3.8.1, 1.3.8.7, 1.3.99.12 | I35_RS30115 | -
pyruvatethiamin diphosphate acetaldehydetransferase | H+ + Pyruvate + Thiamine diphosphate → CO2 + Hydroxy ethyl Thiamin diphosphate | cytosol | 2.2.1.6 | ((ilvN [WP_006398781.1] or I35_RS11440) and I35_RS11445) or (I35_RS10700 or I35_RS25265) or (I35_RS25255 and unknown gene) or (WL90_RS25180 [WP_006490980.1] or WL90_RS11965 [WP_012492736.1]) | -
2-Acetolactate pyruvate-lyase (carboxylating) | (S)-2-Acetolactate + Thiamine diphosphate ⇌ Hydroxy ethyl Thiamin diphosphate + Pyruvate | cytosol | 2.2.1.6 | 1055524.3.4277_7.peg or 1055524.3.4278_6.peg | -
acetolactate synthase | H+ + 2 Pyruvate → (S)-2-Acetolactate + CO2 | cytosol | 2.2.1.6 | WL90_RS11965 [WP_012492736.1] or WL90_RS25180 [WP_006490980.1] | -
(S)-2-Acetolactate isomerase | (S)-2-Acetolactate ⇌ 2-Oxo-3-hydroxyisovalerate | cytosol | 5.4.99.3, 1.1.1.86 | 1055524.3.4276.peg | -
ketol-acid reductoisomerase (2,3-dihydroxy-3-methylbutanoate) | (R)-2,3-Dihydroxy-3-methylbutanoate + NADP+ ⇌ 2-Oxo-3-hydroxyisovalerate + H+ + NADPH | cytosol | 1.1.1.86 | 1055524.3.4276.peg | -
ketol-acid reductoisomerase (2,3-dihydroxy-3-methylbutanoate) | (R)-2,3-Dihydroxy-3-methylbutanoate + NADP+ ⇌ (S)-2-Acetolactate + H+ + NADPH | cytosol | 1.1.1.86 | 1055524.3.4276.peg | -
Lipoamide synthase | S-Acetyldihydrolipoamide + Thiamine diphosphate → Hydroxy ethyl Thiamin diphosphate + lipoamide | cytosol | 1.2.4.1 | (I35_RS10700 or I35_RS25265) or (unknown gene and I35_RS25255) | -
(S)-2-methylbutanoyl-coa[c]:acceptor 2,3-oxidoreductase | 2-methylbutanoyl-CoA(4-) + FAD ⇌ 2-methylcrotonoyl-CoA(4-) + FADH2 | cytosol | 1.3.8.1, 1.3.8.7, 1.3.99.12 | I35_RS30115 | -
3-hydroxyisobutyryl-CoA hydrolase | (S)-3-Hydroxyisobutyryl-CoA + H2O → 3-hydroxy-2-methylpropanoate + CoA + H+ | cytosol | 3.1.2.4 | (I35_RS26805 or WP_006495308.1) or (WP_006495308.1 or I35_RS26805) | -
3 hydroxyisobutyrate dehydrogenase | 3-hydroxy-2-methylpropanoate + NAD+ → 2-methyl-3-oxopropanoate + H+ + NADH | cytosol | 1.1.1.31 | (I35_RS09730 or I35_RS21460 or I35_RS26815 or WP_006489132.1 or I35_RS09880 or mmsB [WP_006480765.1] or I35_RS31490 or WP_006495198.1) or (I35_RS13940 or I35_RS14745 or WP_043206209.1 or WP_006494699.1 or WP_006497634.1 or I35_RS34285 or WL90_RS14210 [WP_006497386.1] or WP_006498956.1 or I35_RS05695 or WL90_RS09940 [WP_006483901.1] or I35_RS09480 or I35_RS27315) or (I35_RS09880 or mmsB [WP_006480765.1] or I35_RS31490 or WP_006495198.1 or I35_RS09730 or I35_RS21460 or I35_RS26815 or WP_006489132.1) | -
methylmalonate-semialdehyde dehydrogenase | 2-methyl-3-oxopropanoate + CoA + NAD+ → CO2 + NADH + Propanoyl-CoA | cytosol | 1.2.1.27 | I35_RS06645 or I35_RS26820 or I35_RS21465 or I35_RS22920 | -
3-hydroxyisobutyrate dehydrogenase | 3-hydroxy-2-methylpropanoate + NAD+ → H+ + (S)-Methylmalonate semialdehyde + NADH | cytosol | 1.1.1.31 | - | -
(S)-Methylmalonate semialdehyde:NAD+ oxidoreductase (CoA-propanoylating) | CoA + (S)-Methylmalonate semialdehyde + NAD+ → CO2 + NADH + Propanoyl-CoA | cytosol | 1.2.1.27 | - | -
(S)-2-methylbutanoyl-CoA:oxygen 2,3-oxidoreductase | 2 2-methylbutanoyl-CoA(4-) + O2 → 2 2-methylcrotonoyl-CoA(4-) + 2 H2O | cytosol | 1.3.8.1 | (I35_RS22440 or I35_RS28065 or I35_RS31830) or I35_RS26830 | -
3-Methylbutanoyl-CoA:(acceptor) 2,3-oxidoreductase | FAD + Isovaleryl-CoA ⇌ 3-methylbut-2-enoyl-CoA(4-) + FADH2 | cytosol | 1.3.8.4 | (I35_RS28065 or WL90_RS32800 [WP_006480547.1] or WP_006497803.1) or (I35_RS23965 or WP_006483124.1) | -
Methylcrotonyl-CoA carboxylase | 3-methylbut-2-enoyl-CoA(4-) + ATP + Bicarbonate ⇌ trans-3-methylglutaconyl-CoA(5-) + ADP + H+ + phosphate | cytosol | 6.4.1.4 | I35_RS28050 or (unknown gene and I35_RS28060) | -
(S)-3-Hydroxy-3-methylglutaryl-CoA hydro-lyase | Hydroxymethylglutaryl-CoA ⇌ trans-3-methylglutaconyl-CoA(5-) + H2O | cytosol | 4.2.1.18 | I35_RS28055 or I35_RS28055 | -
L-2-aminohexanedioate:L-cysteine:L-valine ligase (AMP-forming, valine-inverting) | L-2-aminoadipate(1-) + 3 ATP + L-cysteine + H2O + L-valine ⇌ 3 AMP + delta(L-2-Aminoadipyl)-L-cysteinyl-D-valine + 3 H+ + 3 Diphosphate | cytosol | - | gshB [WP_006499053.1] | -
(2S)-alpha-Leucine 2,3-aminomutase | L-leucine ⇌ (3R)-beta-Leucine | cytosol | - | I35_RS27025 | -
dihydroxy-acid dehydratase (2,3-dihydroxy-3-methylbutanoate) | (R)-2,3-Dihydroxy-3-methylbutanoate → 3-methyl-2-oxobutanoate + H2O | cytosol | 4.2.1.9 | 1055524.3.1302.peg or 1055524.3.2820.peg | -
(2R,3S)-3-methylmalate:NAD+ oxidoreductase | D-erythro-3-Methylmalate + NAD+ → 2-Oxobutanoate + CO2 + NADH | cytosol | - | 1055524.3.2556.peg | -
3-isopropylmalate dehydrogenase (EC 1.1.1.85) | 3-Carboxy-2-hydroxy-4-methylpentanoate + NAD+ ⇌ 3-Carboxy-4-methyl-2-oxopentanoate + H+ + NADH | cytosol | 1.1.1.85 | 1055524.3.2556.peg | -
2-Oxo-4-methyl-3-carboxypentanoate decarboxylation | 3-Carboxy-4-methyl-2-oxopentanoate + H+ → 4-methyl-2-oxopentanoate + CO2 | cytosol | 1.1.1.85 | - | -
3-isopropylmalate dehydratase | 3-Carboxy-2-hydroxy-4-methylpentanoate ⇌ 2-Isopropylmaleate + H2O | cytosol | 4.2.1.33 | 1055524.3.2557_16.peg or 1055524.3.2559_15.peg | -
2-isopropylmalate hydratase | 2-Isopropylmaleate + H2O ⇌ 3-Carboxy-3-hydroxy-4-methylpentanoate | cytosol | 4.2.1.33 | 1055524.3.2557_16.peg or 1055524.3.2559_15.peg | -
2-Methylacetyl-CoA thiolase | 2-methylacetoacetyl-CoA(4-) + CoA → Acetyl-CoA + Propanoyl-CoA | cytosol | 2.3.1.16 | I35_RS34280 or I35_RS23850 or I35_RS14205 or I35_RS23880 or I35_RS13935 or I35_RS08890 or I35_RS09470 or I35_RS26130 or I35_RS33855 or WP_006498523.1 | -
Methylmalonyl Coenzyme A Decarboxylase | H+ + (S)-methylmalonyl-CoA(5-) → CO2 + Propanoyl-CoA | cytosol | 4.1.1.9 | WP_006496612.1 or WP_006498885.1 | -
(2R,3S)-2-methylmalyl-CoA hydro-lyase (2-methylfumaryl-CoA-forming) | L-erythro-3-Methylmalyl-CoA ⇌ H2O + H+ + Mesaconyl-CoA | cytosol | - | WP_043204660.1 or WP_006497385.1 or I35_RS04015 or WP_006498840.1 or WL90_RS02450 [WP_006491102.1] or WP_006495157.1 or I35_RS09480 or I35_RS07305 or WL90_RS23965 [WP_006488766.1] or I35_RS14745 or I35_RS14890 or WP_006495098.1 or WP_006494773.1 or I35_RS13930 or I35_RS21725 or WP_006495425.1 or I35_RS13940 or WL90_RS29005 [WP_006481536.1] or WP_043206093.1 or WL90_RS11775 [WP_006484890.1] | -
methylmalonate-semialdehyde dehydrogenase (malonic semialdehyde) | CoA + 3-oxopropanoate + NAD+ → Acetyl-CoA + CO2 + NADH | cytosol | 1.2.1.27 | I35_RS06645 or I35_RS26820 or I35_RS21465 or I35_RS22920 | -
3-oxoacid CoA-transferase (Succinyl-CoA: acetoacetate) | Acetoacetate + Succinyl-CoA → Acetoacetyl-CoA + Succinate | cytosol | 2.8.3.5 | I35_RS06810 or I35_RS06805 | -
L-Valine carboxy-lyase | H+ + L-valine ⇌ CO2 + Isobutylamine | cytosol | - | WL90_RS12780 [WP_006497175.1] or I35_RS12525 | -

Genes: ilvC, I35_RS11435, I35_RS05590, I35_RS30115, I35_RS26805, WP_006495308.1, I35_RS05585, I35_RS05580, 1055524.3.4272.peg, 1055524.3.519.peg, 1055524.3.7118.peg, 1055524.3.4277_7.peg, 1055524.3.4278_6.peg, WL90_RS11965, WL90_RS25180, ilvN, I35_RS11440, I35_RS11445, I35_RS10700, I35_RS25265, I35_RS25255, I35_RS22440, I35_RS28065, I35_RS31830, I35_RS26830, WL90_RS32800, WP_006497803.1, I35_RS23965, WP_006483124.1, gshB, 1055524.3.4276.peg, I35_RS27025, 1055524.3.1302.peg, 1055524.3.2820.peg, I35_RS09730, I35_RS21460, I35_RS26815, WP_006489132.1, I35_RS09880, mmsB, I35_RS31490, WP_006495198.1, I35_RS13940, I35_RS14745, WP_043206209.1, WP_006494699.1, WP_006497634.1, I35_RS34285, WL90_RS14210, WP_006498956.1, I35_RS05695, WL90_RS09940, I35_RS09480, I35_RS27315, 1055524.3.4761_18.peg, 1055524.3.6984_18.peg, 1055524.3.2556.peg, 1055524.3.2557_16.peg, 1055524.3.2559_15.peg, I35_RS34280, I35_RS23850, I35_RS14205, I35_RS23880, I35_RS13935, I35_RS08890, I35_RS09470, I35_RS26130, I35_RS33855, WP_006498523.1, I35_RS28050, I35_RS28060, I35_RS28055, WP_006496612.1, WP_006498885.1, WP_043204660.1, WP_006497385.1, I35_RS04015, WP_006498840.1, WL90_RS02450, WP_006495157.1, I35_RS07305, WL90_RS23965, I35_RS14890, WP_006495098.1, WP_006494773.1, I35_RS13930, I35_RS21725, WP_006495425.1, WL90_RS29005, WP_043206093.1, WL90_RS11775, I35_RS06645, I35_RS26820, I35_RS21465, I35_RS22920, I35_RS06810, I35_RS06805, WL90_RS12780, I35_RS12525

Subsystem: Valine, leucine, and isoleucine metabolism